One subsystem of 2702.509 (emmamglass/bacterialvaginosis_interactions), a genome-scale metabolic model of Gardnerella vaginalis: 65 reactions and 57 genes.
The model file names no subsystems; reactions are grouped by the subsystem or pathway that their identifiers have in BiGG, VMH, KEGG or MetaCyc, so a group may be only a fragment of its pathway.
The model names genes by KEGG entries, such as nmk:CHR53_23625. These are probably homologs, not this organism's own genes.

reaction | equation | compartment | EC | gene rule | PMID
2',3'-Cyclic GMP 3'-nucleotidohydrolase | 2',3'-Cyclic GMP + H2O ⇌ Gp + H+ | cytosol | 3.1.4.16 | nmk:CHR53_23625 | -
3'-nucleotidase (GMP) | H2O + Gp → Guanosine + Phosphate | cytosol | 3.1.3.6 | nmk:CHR53_23625 | -
5'-AMP nucleotidase | GMP + H2O ⇌ Phosphate + Guanosine | cytosol | 3.1.3.5 | nmk:CHR53_23625 or bana:BARAN1_0251 | -
Guanosine ribohydrolase | H2O + Guanosine ⇌ Guanine + beta-D-Ribofuranose | cytosol | 3.2.2.1 | gva:HMPREF0424_1044 or gva:HMPREF0424_0577 or gvg:HMPREF0421_21146 | -
Guanine Deaminase | Guanine + H2O + H+ → XAN + NH3 | cytosol | 3.5.4.3 | rru:Rru_A0650 | -
RXN0-363 | H2O + Xanthosine ⇌ D-Ribose + XAN | cytosol | 3.2.2.1, 3.2.2.8 | gva:HMPREF0424_1044 or gva:HMPREF0424_0577 or gvg:HMPREF0421_21146 | -
Xmp:Pyrophosphate Phosphoribosyltransferase | PRPP + XAN → PPi + H+ + XMP | cytosol | 2.4.2.22, 2.4.2.8 | gva:HMPREF0424_0364 or gva:HMPREF0424_1133 | -
Xanthosine 5'-Phosphate Phosphohydrolase | XMP + H2O → Xanthosine + Phosphate | cytosol | 3.1.3.5 | nmk:CHR53_23625 or bana:BARAN1_0251 | -
IMP dehydrogenase | H2O + NAD + IMP ⇌ NADH + H+ + XMP | cytosol | 1.1.1.205 | gva:HMPREF0424_1082 or gva:HMPREF0424_0814 | -
Gmp Synthetase | ATP + NH3 + XMP → PPi + AMP + 3 H+ + GMP | cytosol | 6.3.4.1, 6.3.5.2 | gva:HMPREF0424_0626 | -
Guanylate Kinase | ATP + H+ + GMP ⇌ ADP + GDP | cytosol | 2.7.4.8 | gva:HMPREF0424_0915 | -
GMP synthase | H2O + ATP + L-Glutamine + XMP → PPi + AMP + L-Glutamate + 3 H+ + GMP | cytosol | 6.3.5.2 | gva:HMPREF0424_0626 | -
Diphosphate 5-Phospho-Alpha-D-Ribosyltransferase | PRPP + Guanine → PPi + H+ + GMP | cytosol | 2.4.2.22, 2.4.2.7, 2.4.2.8 | syf:Synpcc7942_2454 or gva:HMPREF0424_0364 or gva:HMPREF0424_0834 or gva:HMPREF0424_1133 | -
Inosinase | H2O + Inosine ⇌ HYXN + beta-D-Ribofuranose | cytosol | 3.2.2.1, 3.2.2.2 | gva:HMPREF0424_1044 or gva:HMPREF0424_0577 or gvg:HMPREF0421_21146 | -
Hypoxanthine Phosphoribosyltransferase | PRPP + HYXN → PPi + H+ + IMP | cytosol | 2.4.2.8 | gva:HMPREF0424_1133 | -
5'-AMP nucleotidase | IMP + H2O ⇌ Inosine + Phosphate | cytosol | 3.1.3.5, 3.1.3.99 | nmk:CHR53_23625 or bana:BARAN1_0251 | -
ADENYLOSUCCINATE-SYNTHASE-RXN | GTP + L-Aspartate + IMP → Phosphate + GDP + 2 H+ + Adenylosuccinate | cytosol | 6.3.4.4 | gva:HMPREF0424_0115 | -
6-N-(1,2-dicarboxyethyl)AMP AMP-lyase | Adenylosuccinate ⇌ AMP + Fumarate | cytosol | 4.3.2.2 | gva:HMPREF0424_0707 | -
6-N-(1,2-Dicarboxyethyl)Amp Amp-Lyase | SAICAR ⇌ AICAR + Fumarate | cytosol | 4.3.2.2 | gva:HMPREF0424_0707 | -
10-Formyltetrahydrofolate:5'-phosphoribosyl-5-amino-4- | 10-Formyltetrahydrofolate + AICAR ⇌ FAICAR + Tetrahydrofolate | cytosol | 2.1.2.3 | gva:HMPREF0424_0832 | -
Phosphoribosylglycinamide Formyltransferase | 10-Formyltetrahydrofolate + GAR ⇌ H+ + Tetrahydrofolate + N-Formyl-GAR | cytosol | 2.1.2.2 | gva:HMPREF0424_1029 | -
Phosphoribosylformylglycinamidine Synthase | N-Formyl-GAR + H2O + ATP + L-Glutamine → ADP + Phosphate + L-Glutamate + H+ + 5'-Phosphoribosylformylglycinamidine | cytosol | 6.3.5.3 | gva:HMPREF0424_1031 | -
Phosphoribosylformylglycinamidine Cyclo-Ligase | 5'-Phosphoribosylformylglycinamidine + ATP ⇌ AIR + ADP + Phosphate + H+ | cytosol | 6.3.3.1 | erm:EYR00_11420 or gva:HMPREF0424_1033 | -
5-Amino-1-(5-Phospho-D-Ribosyl)Imidazole:Carbon-Dioxide Ligase (Adp-Forming) | ATP + H2CO3 + AIR → 5-phosphoribosyl-5-carboxyaminoimidazole + ADP + Phosphate + 2 H+ | cytosol | 6.3.4.18 | gva:HMPREF0424_1039 | -
IMP 1,2-hydrolase (decyclizing) | FAICAR → H2O + IMP | cytosol | 2.1.2.3, 3.5.4.10 | gva:HMPREF0424_0832 | -
N-Ribosyladenine Ribohydrolase | H2O + Adenosine ⇌ Adenine + beta-D-Ribofuranose | cytosol | 3.2.2.1, 3.2.2.7 | gva:HMPREF0424_1044 or gva:HMPREF0424_0577 or gvg:HMPREF0421_21146 | -
ADENPRIBOSYLTRAN-RXN | Adenine + PRPP → PPi + AMP + H+ | cytosol | 2.4.2.7, 2.4.2.8 | syf:Synpcc7942_2454 or gva:HMPREF0424_0834 or gva:HMPREF0424_1133 | -
Amp Phosphoribohydrolase | H2O + AMP ⇌ alpha-D-Ribose 5-phosphate + Adenine | cytosol | 3.2.2.4 | prag:EKN56_03970 | -
2',3'-Cyclic AMP 3'-nucleotidohydrolase | 2',3'-Cyclic AMP + H2O ⇌ 3'-AMP + H+ | cytosol | 3.1.4.16 | nmk:CHR53_23625 | -
3'-Adenosine monophosphate phosphohydrolase | H2O + 3'-AMP → Phosphate + Adenosine | cytosol | 3.1.3.6 | nmk:CHR53_23625 | -
5'-Nucleotidase | H2O + AMP → Adenosine + Phosphate | cytosol | 3.1.3.5 | nmk:CHR53_23625 or bana:BARAN1_0251 | -
2'-Deoxyadenosine 5'-monophosphate phosphohydrolase | dAMP + H2O → Deoxyadenosine + Phosphate | cytosol | 3.1.3.5 | nmk:CHR53_23625 or bana:BARAN1_0251 | -
2'-Deoxyinosine-5'-triphosphate pyrophosphohydrolase | dITP + H2O → dIMP + PPi + 2 H+ | cytosol | 3.6.1.-, 3.6.1.19 | gva:HMPREF0424_0340 or cst:CLOST_0588 | -
GTP diphosphohydrolase (diphosphate-forming) | GTP + H2O → PPi + 2 H+ + GMP | cytosol | 3.6.1.19, 3.6.1.8 | gva:HMPREF0424_0340 or cst:CLOST_0588 | -
Inosine 5'-triphosphate pyrophosphohydrolase | ITP + H2O → PPi + 2 H+ + IMP | cytosol | 3.6.1.-, 3.6.1.19, 3.6.1.8 | gva:HMPREF0424_0340 or cst:CLOST_0588 | -
Sulfate Adenylyltransferase | APS + PPi → Sulfate + ATP | cytosol | 2.7.7.4 | abq:ABAZ39_06030 or gak:X907_0578 or rpe:RPE_1761 or pmob:HG718_01310 or azt:TSH58p_03810 | -
Adenylylsulfate Kinase | ATP + APS ⇌ 3-phosphoadenylylsulfate + ADP + H+ | cytosol | 2.7.1.25 | abq:ABAZ39_06030 or gak:X907_0578 or rpe:RPE_1761 or pmob:HG718_01310 or azt:TSH58p_03810 | -
Adenylate Cyclase, Nucleus | ATP → cAMP + PPi + H+ | cytosol | 4.6.1.1 | rhl:LPU83_pLPU83d0820 or lfs:HFV01_24045 or aba:Acid345_2395 or arp:NIES39_A07050 or ter:Tery_3412 or rhz:RHPLAN_22740 | -
Guanylate Cyclase, Nucleus | GTP → cGMP + PPi + H+ | cytosol | 4.6.1.1, 4.6.1.2 | rhl:LPU83_pLPU83d0820 or lfs:HFV01_24045 or aba:Acid345_2395 or arp:NIES39_A07050 or ter:Tery_3412 or rhz:RHPLAN_22740 | -
2'-Deoxyguanosine 5'-diphosphate:oxidized-thioredoxin | GDP + trdrd ⇌ dGDP + H2O + trdox | cytosol | 1.17.4.1 | kcr:Kcr_0134 or gva:HMPREF0424_0176 or jpo:G7058_09485 or gvg:HMPREF0421_21332 | -
dATP:pyruvate O2-phosphotransferase | Phosphoenolpyruvate + H+ + dGDP ⇌ Pyruvate + dGTP | cytosol | 2.7.1.40 | gva:HMPREF0424_0607 | -
GTP:pyruvate 2-O-phosphotransferase | GDP + Phosphoenolpyruvate + H+ ⇌ Pyruvate + GTP | cytosol | 2.7.1.40 | gva:HMPREF0424_0607 | -
dATP:pyruvate 2-O-phosphotransferase | Phosphoenolpyruvate + H+ + dADP ⇌ dATP + Pyruvate | cytosol | 2.7.1.40 | gva:HMPREF0424_0607 | -
2'-Deoxyguanosine 5'-triphosphate diphosphohydrolase | dGTP + H2O → PPi + 2 H+ + dGMP | cytosol | 3.6.1.-, 3.6.1.19 | gva:HMPREF0424_0340 or cst:CLOST_0588 | -
2'-Deoxyguanosine 5'-monophosphate phosphohydrolase | dGMP + H2O → Deoxyguanosine + Phosphate | cytosol | 3.1.3.5 | nmk:CHR53_23625 or bana:BARAN1_0251 | -
dGTP triphosphohydrolase | H2O + dGTP ⇌ Triphosphate + Deoxyguanosine + H+ | cytosol | 3.1.5.1 | gva:HMPREF0424_1051 | -
Dgmp Phosphotransferase | ATP + H+ + dGMP ⇌ ADP + dGDP | cytosol | 2.7.4.12, 2.7.4.8 | gva:HMPREF0424_0915 | -
2'-Deoxyadenosine 5'-diphosphate:oxidized-thioredoxin | ADP + trdrd ⇌ dADP + H2O + trdox | cytosol | 1.17.4.1 | kcr:Kcr_0134 or gva:HMPREF0424_0176 or jpo:G7058_09485 or gvg:HMPREF0421_21332 | -
Atp:Damp Phosphotransferase | ATP + H+ + dAMP ⇌ ADP + dADP | cytosol | 2.7.4.11, 2.7.4.3 | gva:HMPREF0424_0272 | -
3.6.4.9-RXN | H2O + ATP → ADP + Phosphate + H+ | cytosol | 3.6.1.15, 3.6.1.3, 3.6.1.5 | mbur:EQU24_09900 or opr:Ocepr_0567 or saf:SULAZ_1426 or cki:Calkr_2296 | -
Phosphoribosylaminoimidazole-Succinocarboxamide Synthetase | 5'-Phosphoribosyl-4-carboxy-5-aminoimidazole + ATP + L-Aspartate → ADP + Phosphate + 2 H+ + SAICAR | cytosol | 6.3.2.6 | gva:HMPREF0424_1030 | -
Glutamine Ribosylpyrophosphate 5-Phosphate Amidotransferase | H2O + L-Glutamine + PRPP → PPi + L-Glutamate + H+ + 5-Phosphoribosylamine | cytosol | 2.4.2.14 | gva:HMPREF0424_1032 | -
Phosphoribosylglycinamide Synthetase | Glycine + 5-Phosphoribosylamine + ATP → GAR + ADP + Phosphate + H+ | cytosol | 6.3.4.13 | gva:HMPREF0424_1034 | -
1-(5'-Phosphoribosyl)-5-Amino-4-Imidazolecarboxamide:Pyrophosphate Phosphoribosyltransferase | 5-Amino-4-imidazolecarboxyamide + PRPP → AICAR + PPi + H+ | cytosol | 2.4.2.7 | syf:Synpcc7942_2454 or gva:HMPREF0424_0834 | -
Gtp Diphosphokinase | ATP + GTP ⇌ Guanosine 5'-triphosphate,3'-diphosphate + AMP + 2 H+ | cytosol | 2.7.6.5 | gva:HMPREF0424_0704 or gva:HMPREF0424_1091 | -
Guanosine-5'-Triphosphate,3'-Diphosphate Pyrophosphatase | H2O + Guanosine 5'-triphosphate,3'-diphosphate → Phosphate + H+ + Guanosine 3',5'-bis(diphosphate) | cytosol | 3.6.1.11, 3.6.1.40 | gva:HMPREF0424_0667 | -
Guanosine-3',5'-bis(diphosphate) 3'-pyrophosphohydrolase | Guanosine 3',5'-bis(diphosphate) + H2O → PPi + GDP | cytosol | 3.1.7.2 | gva:HMPREF0424_0704 | -
P1,P4-Bis(5'-nucleosyl)-tetraphosphate nucleotidohydrolase | XppppX + H2O → H+ + XMP + XTP | cytosol | 3.6.1.17 | pas:Pars_2202 or tth:TT_C1859 | -
XTP pyrophosphohydrolase | XTP + H2O → PPi + 2 H+ + XMP | cytosol | 3.6.1.-, 3.6.1.19, 3.6.1.66 | gva:HMPREF0424_0340 or cst:CLOST_0588 | -
Bis(5'-Nucleosyl)-Tetraphosphatase (Asymmetrical) | GppppG + H2O → GTP + H+ + GMP | cytosol | 3.6.1.17 | pas:Pars_2202 or tth:TT_C1859 | -
Adenylokinase | ATP + AMP + H+ ⇌ 2 ADP | cytosol | 2.7.4.3 | gva:HMPREF0424_0272 | -
5-carboxyamino-1-(5-phospho-D-ribosyl)imidazole carboxymutase | 5'-Phosphoribosyl-4-carboxy-5-aminoimidazole → H+ + 5-phosphoribosyl-5-carboxyaminoimidazole | cytosol | 5.4.99.18 | gva:HMPREF0424_1038 | -
APS:ATP adenylyltransferase | ATP + APS → Sulfate + H+ + AppppA | cytosol | 2.7.7.53 | cef:CE0265 | -
P1,P4-Bis(5'-Adenosyl)-Tetraphosphate Adenylohydrolase | AppppA + H2O ⇌ ATP + AMP + H+ | cytosol | 3.6.1.17, 3.6.1.61 | pas:Pars_2202 or tth:TT_C1859 | -
ADP:ATP adenylyltransferase | ATP + ADP → Phosphate + H+ + AppppA | cytosol | 2.7.7.53 | cef:CE0265 | -

Genes: gva:HMPREF0424_1034, nmk:CHR53_23625, bana:BARAN1_0251, gva:HMPREF0424_0340, cst:CLOST_0588, abq:ABAZ39_06030, gak:X907_0578, rpe:RPE_1761, pmob:HG718_01310, azt:TSH58p_03810, rhl:LPU83_pLPU83d0820, lfs:HFV01_24045, aba:Acid345_2395, arp:NIES39_A07050, ter:Tery_3412, rhz:RHPLAN_22740, gva:HMPREF0424_0707, rru:Rru_A0650, erm:EYR00_11420, gva:HMPREF0424_1033, kcr:Kcr_0134, gva:HMPREF0424_0176, jpo:G7058_09485, gvg:HMPREF0421_21332, mbur:EQU24_09900, opr:Ocepr_0567, saf:SULAZ_1426, cki:Calkr_2296, gva:HMPREF0424_1051, gva:HMPREF0424_1030, gva:HMPREF0424_1032, syf:Synpcc7942_2454, gva:HMPREF0424_0834, gva:HMPREF0424_1133, gva:HMPREF0424_0364, gva:HMPREF0424_0704, gva:HMPREF0424_1091, gva:HMPREF0424_1044, gva:HMPREF0424_0577, gvg:HMPREF0421_21146, gva:HMPREF0424_0607, pas:Pars_2202, tth:TT_C1859, gva:HMPREF0424_1039, gva:HMPREF0424_1031, gva:HMPREF0424_1082, gva:HMPREF0424_0814, gva:HMPREF0424_0832, prag:EKN56_03970, gva:HMPREF0424_1029, gva:HMPREF0424_0272, gva:HMPREF0424_0626, gva:HMPREF0424_0115, gva:HMPREF0424_1038, gva:HMPREF0424_0667, gva:HMPREF0424_0915, cef:CE0265

Subsystem: Purine metabolism